fatty acid beta-oxidation I in Ectocarpus
Subsystem of phaeogem Ectocarpus sp2 MALE, a genome-scale metabolic model of Ectocarpus. It holds 6 reactions and 24 genes.

reaction | equation | compartment | EC | gene rule | PMID
2,3,4-saturated fatty acyl-CoA synthetase | a 2,3,4-saturated fatty acid + CoA + ATP → a 2,3,4-saturated fatty acyl CoA + diphosphate + AMP | cytosol | - | (Ecto_sp2_M_contig6109_12913_1) or (Ecto_sp2_M_contig15954_3841_1) or (Ecto_sp2_M_contig22805_6372_1) | -
acyl CoA dehydrogenase | a 2,3,4-saturated fatty acyl CoA + an oxidized electron-transfer flavoprotein + H+ → a (2E)-2-enoyl-CoA + a reduced electron-transfer flavoprotein | cytosol | - | (Ecto_sp2_M_contig276_7572_1) or (Ecto_sp2_M_contig1613_3908_1) or (Ecto_sp2_M_contig1386_2713_1) or (Ecto_sp2_M_contig3855_9676_1) or (Ecto_sp2_M_contig2825_7717_1) | -
Acetylene-allene isomerase | a (3Z)-alk-3-enoyl-CoA ⇌ a (2E)-2-enoyl-CoA | cytosol | - | (Ecto_sp2_M_contig3177_8477_1) or (Ecto_sp2_M_contig5720_12397_1) or (Ecto_sp2_M_contig5146_11601_1) | -
(3S)-3-hydroxyacyl-CoA hydro-lyase | H2O + a (2E)-2-enoyl-CoA → a 2,3,4-saturated (3S)-3-hydroxyacyl-CoA | cytosol | - | (Ecto_sp2_M_contig274_7527_1) or (Ecto_sp2_M_contig5146_11601_1) or (Ecto_sp2_M_contig5483_12079_1) or (Ecto_sp2_M_contig3453_8967_1) or (Ecto_sp2_M_contig1538_3548_1) or (Ecto_sp2_M_contig3177_8477_1) or (Ecto_sp2_M_contig1483_3280_1) | -
(S)-3-hydroxyacyl-CoA:NAD+ oxidoreductase | a 2,3,4-saturated (3S)-3-hydroxyacyl-CoA + NAD+ → a 2,3,4-saturated 3-oxoacyl-CoA + NADH + H+ | cytosol | - | (Ecto_sp2_M_contig1538_3548_1) or (Ecto_sp2_M_contig2694_7441_1) or (Ecto_sp2_M_contig274_7527_1) or (Ecto_sp2_M_contig2688_7429_1) or (Ecto_sp2_M_contig5146_11601_1) or (Ecto_sp2_M_contig1996_5442_1) or (Ecto_sp2_M_contig1483_3280_1) or (Ecto_sp2_M_contig2087_5766_1) | -
2-methylacetoacetyl-CoA thiolase [misleading] | a 2,3,4-saturated 3-oxoacyl-CoA + CoA → a 2,3,4-saturated fatty acyl CoA + acetyl-CoA | cytosol | - | (Ecto_sp2_M_contig1538_3548_1) or (Ecto_sp2_M_contig274_7527_1) or (Ecto_sp2_M_contig2928_7946_1) or (Ecto_sp2_M_contig2741_7534_1) or (Ecto_sp2_M_contig704_14045_1) or (Ecto_sp2_M_contig9513_16424_1) or (Ecto_sp2_M_contig2087_5766_1) | -

Genes: Ecto_sp2_M_contig276_7572_1, Ecto_sp2_M_contig1613_3908_1, Ecto_sp2_M_contig1386_2713_1, Ecto_sp2_M_contig3855_9676_1, Ecto_sp2_M_contig2825_7717_1, Ecto_sp2_M_contig6109_12913_1, Ecto_sp2_M_contig15954_3841_1, Ecto_sp2_M_contig22805_6372_1, Ecto_sp2_M_contig3177_8477_1, Ecto_sp2_M_contig5720_12397_1, Ecto_sp2_M_contig5146_11601_1, Ecto_sp2_M_contig274_7527_1, Ecto_sp2_M_contig5483_12079_1, Ecto_sp2_M_contig3453_8967_1, Ecto_sp2_M_contig1538_3548_1, Ecto_sp2_M_contig1483_3280_1, Ecto_sp2_M_contig2928_7946_1, Ecto_sp2_M_contig2741_7534_1, Ecto_sp2_M_contig704_14045_1, Ecto_sp2_M_contig9513_16424_1, Ecto_sp2_M_contig2087_5766_1, Ecto_sp2_M_contig2694_7441_1, Ecto_sp2_M_contig2688_7429_1, Ecto_sp2_M_contig1996_5442_1